One subsystem of Path2Models BMID000000140909, a genome-scale metabolic model of Pseudomonas aeruginosa (strain ATCC 15692 / PAO1 / 1C / PRS 101 / LMG 12228): 8 reactions and 8 genes.
The model assigns no subsystems; reactions are grouped by the KEGG pathway of their KEGG reaction, so a group may be only a fragment of its pathway. Arrows are two-way because the pipeline did not curate directions.

- glycerone phosphate <=> D-glyceraldehyde 3-phosphate in the intracellular. D-glyceraldehyde-3-phosphate aldose-ketose-isomerase (EC 5.3.1.1), encoded by tpiA or MetaCyc_GCXG_5024_MONOMER.
- H2O + 1D-myo-inositol 3-phosphate(2-) <=> myo-inositol + phosphate in the intracellular. 1D-myo-Inositol 3-phosphate phosphohydrolase (EC 3.1.3.25), encoded by PA3818.
- H2O + 1D-myo-inositol 4-phosphate(2-) <=> myo-inositol + phosphate in the intracellular. 1D-myo-Inositol 4-phosphate phosphohydrolase (EC 3.1.3.25), encoded by PA3818.
- H2O + 1D-myo-inositol 1-phosphate(2-) <=> myo-inositol + phosphate in the intracellular. 1D-myo-Inositol 1-phosphate phosphohydrolase (EC 3.1.3.25), encoded by PA3818.
- H2O + a 1-phosphatidyl-1D-myo-inositol <=> 1,2-diacyl-sn-glycerol + 1D-myo-inositol 1-phosphate(2-) in the intracellular. 1-Phosphatidyl-D-myo-inositol inositolphosphohydrolase (EC 3.1.4.3, 4.6.1.13), encoded by plcH or plcN.
- H2O + 1-phosphatidyl-1D-myo-inositol 3,4-bisphosphate <=> H(+) + 1D-myo-inositol 1,4,5-trisphosphate + 1,2-diacyl-sn-glycerol in the intracellular. 1-Phosphatidyl-1D-myo-inositol-4,5-bisphosphate inositoltrisphosphohydrolase (EC 3.1.4.11), no gene assigned.
- CoA + 3-oxopropanoate + NAD(+) <=> NADH(2-) + CO(2) + acetyl-CoA(4-) in the intracellular. 3-Oxopropanoate:NAD+ oxidoreductase (decarboxylating, CoA-acetylating) (EC 1.2.1.-, 1.2.1.18, 1.2.1.27), encoded by PA0130 or PA0747 or mmsA.
- CO(2) + acetyl-CoA(4-) + NADPH <=> CoA + 3-oxopropanoate + NADP(+) in the intracellular. 3-Oxopropanoate:NADP+ oxidoreductase (decarboxylating, CoA-acetylating) (EC 1.2.1.-, 1.2.1.18), encoded by PA0130 or PA0747 or mmsA.

Subsystem: Inositol phosphate metabolism